A KEGG organism pathway
Organism: Bifidobacterium indicum (Prokaryotes > Bacteria > Actinomycetota > Bifidobacterium)
Projected from a reference pathway through KEGG orthologs, so not all of it need apply to this organism.

## Reaction sequence 1
1. Pyruvate => (S)-2-Acetolactate. (S)-2-Acetolactate + CO2 <=> 2 Pyruvate (R00226, EC 2.2.1.6). Catalysed by acetolactate synthase I/II/III large subunit: BINDI_0220; acetolactate synthase I/III small subunit: BINDI_0219.
2. (S)-2-Acetolactate <=> 3-Hydroxy-3-methyl-2-oxobutanoic acid (R05071, EC 1.1.1.86). Catalysed by ketol-acid reductoisomerase: BINDI_1333.
3. 3-Hydroxy-3-methyl-2-oxobutanoic acid => (R)-2,3-Dihydroxy-3-methylbutanoate. (R)-2,3-Dihydroxy-3-methylbutanoate + NADP+ <=> 3-Hydroxy-3-methyl-2-oxobutanoic acid + NADPH + H+ (R04440, EC 1.1.1.86). Catalysed by ketol-acid reductoisomerase: BINDI_1333.
- Alternative to steps 2-3: (S)-2-Acetolactate => (R)-2,3-Dihydroxy-3-methylbutanoate. (R)-2,3-Dihydroxy-3-methylbutanoate + NADP+ <=> (S)-2-Acetolactate + NADPH + H+ (R04439, EC 1.1.1.86). Catalysed by ketol-acid reductoisomerase: BINDI_1333.
4. (R)-2,3-Dihydroxy-3-methylbutanoate => 3-Methyl-2-oxobutanoic acid. (R)-2,3-Dihydroxy-3-methylbutanoate <=> 3-Methyl-2-oxobutanoic acid + H2O (R04441, EC 4.2.1.9). Catalysed by dihydroxy-acid dehydratase: BINDI_0888.
5. 3-Methyl-2-oxobutanoic acid <=> L-Valine. L-Valine + 2-Oxoglutarate <=> 3-Methyl-2-oxobutanoic acid + L-Glutamate (R01214, EC 2.6.1.42). Catalysed by branched-chain amino acid aminotransferase: BINDI_0682.
6. New starting compound: 2-Oxobutanoate => (S)-2-Aceto-2-hydroxybutanoate. Pyruvate + 2-Oxobutanoate <=> (S)-2-Aceto-2-hydroxybutanoate + CO2 (R08648, EC 2.2.1.6). Catalysed by acetolactate synthase I/II/III large subunit: BINDI_0220; acetolactate synthase I/III small subunit: BINDI_0219.
7. (S)-2-Aceto-2-hydroxybutanoate <=> (R)-3-Hydroxy-3-methyl-2-oxopentanoate (R05069, EC 1.1.1.86). Catalysed by ketol-acid reductoisomerase: BINDI_1333.
8. (R)-3-Hydroxy-3-methyl-2-oxopentanoate => (R)-2,3-Dihydroxy-3-methylpentanoate. (R)-2,3-Dihydroxy-3-methylpentanoate + NADP+ <=> (R)-3-Hydroxy-3-methyl-2-oxopentanoate + NADPH + H+ (R05068, EC 1.1.1.86). Catalysed by ketol-acid reductoisomerase: BINDI_1333.
9. (R)-2,3-Dihydroxy-3-methylpentanoate => (S)-3-Methyl-2-oxopentanoic acid. (R)-2,3-Dihydroxy-3-methylpentanoate <=> (S)-3-Methyl-2-oxopentanoic acid + H2O (R05070, EC 4.2.1.9). Catalysed by dihydroxy-acid dehydratase: BINDI_0888.
10. (S)-3-Methyl-2-oxopentanoic acid <=> L-Isoleucine. L-Isoleucine + 2-Oxoglutarate <=> (S)-3-Methyl-2-oxopentanoic acid + L-Glutamate (R02199, EC 2.6.1.42). Catalysed by branched-chain amino acid aminotransferase: BINDI_0682.

## Reaction sequence 2
1. L-Aspartate => 4-Phospho-L-aspartate. ATP + L-Aspartate <=> ADP + 4-Phospho-L-aspartate (R00480, EC 2.7.2.4). Catalysed by aspartate kinase: BINDI_1260.
2. 4-Phospho-L-aspartate => L-Aspartate 4-semialdehyde. L-Aspartate 4-semialdehyde + Orthophosphate + NADP+ <=> 4-Phospho-L-aspartate + NADPH + H+ (R02291, EC 1.2.1.11). Catalysed by aspartate-semialdehyde dehydrogenase: BINDI_1258.
3. L-Aspartate 4-semialdehyde => (2S,4S)-4-Hydroxy-2,3,4,5-tetrahydrodipicolinate. L-Aspartate 4-semialdehyde + Pyruvate <=> (2S,4S)-4-Hydroxy-2,3,4,5-tetrahydrodipicolinate + H2O (R10147, EC 4.3.3.7). Catalysed by 4-hydroxy-tetrahydrodipicolinate synthase: BINDI_0298.
4. (2S,4S)-4-Hydroxy-2,3,4,5-tetrahydrodipicolinate => 2,3,4,5-Tetrahydrodipicolinate. 2,3,4,5-Tetrahydrodipicolinate + NAD+ + H2O <=> (2S,4S)-4-Hydroxy-2,3,4,5-tetrahydrodipicolinate + NADH + H+ (R04198, EC 1.17.1.8). Catalysed by 4-hydroxy-tetrahydrodipicolinate reductase: BINDI_0297. Alternatively: 2,3,4,5-Tetrahydrodipicolinate + NADP+ + H2O <=> (2S,4S)-4-Hydroxy-2,3,4,5-tetrahydrodipicolinate + NADPH + H+ (R04199, EC 1.17.1.8). Catalysed by 4-hydroxy-tetrahydrodipicolinate reductase: BINDI_0297.
5. 2,3,4,5-Tetrahydrodipicolinate => N-Succinyl-2-L-amino-6-oxoheptanedioate. Succinyl-CoA + 2,3,4,5-Tetrahydrodipicolinate + H2O <=> CoA + N-Succinyl-2-L-amino-6-oxoheptanedioate (R04365, EC 2.3.1.117). Catalysed by 2,3,4,5-tetrahydropyridine-2,6-dicarboxylate N-succinyltransferase: BINDI_0980.
6. N-Succinyl-2-L-amino-6-oxoheptanedioate => N-Succinyl-LL-2,6-diaminoheptanedioate. N-Succinyl-LL-2,6-diaminoheptanedioate + 2-Oxoglutarate <=> N-Succinyl-2-L-amino-6-oxoheptanedioate + L-Glutamate (R04475, EC 2.6.1.17). Catalysed by acetylornithine/N-succinyldiaminopimelate aminotransferase: BINDI_0823.
7. N-Succinyl-LL-2,6-diaminoheptanedioate => LL-2,6-Diaminoheptanedioate. N-Succinyl-LL-2,6-diaminoheptanedioate + H2O <=> Succinate + LL-2,6-Diaminoheptanedioate (R02734, EC 3.5.1.18). Catalysed by succinyl-diaminopimelate desuccinylase: BINDI_1173.
8. LL-2,6-Diaminoheptanedioate <=> meso-2,6-Diaminoheptanedioate (R02735, EC 5.1.1.7). Catalysed by diaminopimelate epimerase: BINDI_0344.
9. meso-2,6-Diaminoheptanedioate => L-Lysine. meso-2,6-Diaminoheptanedioate <=> L-Lysine + CO2 (R00451, EC 4.1.1.20). Catalysed by diaminopimelate decarboxylase: BINDI_1179.

## Reaction sequence 3
1. 5-Phospho-alpha-D-ribose 1-diphosphate => 1-(5-Phospho-D-ribosyl)-ATP. 1-(5-Phospho-D-ribosyl)-ATP + Diphosphate <=> ATP + 5-Phospho-alpha-D-ribose 1-diphosphate (R01071, EC 2.4.2.17). Catalysed by ATP phosphoribosyltransferase: BINDI_0573.
2. 1-(5-Phospho-D-ribosyl)-ATP => Phosphoribosyl-AMP. 1-(5-Phospho-D-ribosyl)-ATP + H2O <=> Phosphoribosyl-AMP + Diphosphate (R04035, EC 3.6.1.31). Catalysed by phosphoribosyl-ATP pyrophosphohydrolase: BINDI_0572.
3. Phosphoribosyl-AMP => 5-(5-Phospho-D-ribosylaminoformimino)-1-(5-phosphoribosyl)-imidazole-4-carboxamide. Phosphoribosyl-AMP + H2O <=> 5-(5-Phospho-D-ribosylaminoformimino)-1-(5-phosphoribosyl)-imidazole-4-carboxamide (R04037, EC 3.5.4.19). Catalysed by phosphoribosyl-AMP cyclohydrolase: BINDI_0567.
4. 5-(5-Phospho-D-ribosylaminoformimino)-1-(5-phosphoribosyl)-imidazole-4-carboxamide <=> N-(5'-Phospho-D-1'-ribulosylformimino)-5-amino-1-(5''-phospho-D-ribosyl)-4-imidazolecarboxamide (R04640, EC 5.3.1.16). Catalysed by phosphoribosyl isomerase A: BINDI_0380.
5. N-(5'-Phospho-D-1'-ribulosylformimino)-5-amino-1-(5''-phospho-D-ribosyl)-4-imidazolecarboxamide => D-erythro-1-(Imidazol-4-yl)glycerol 3-phosphate. N-(5'-Phospho-D-1'-ribulosylformimino)-5-amino-1-(5''-phospho-D-ribosyl)-4-imidazolecarboxamide + L-Glutamine <=> D-erythro-1-(Imidazol-4-yl)glycerol 3-phosphate + 1-(5'-Phosphoribosyl)-5-amino-4-imidazolecarboxamide + L-Glutamate (R04558, EC 4.3.2.10). Catalysed by imidazole glycerol-phosphate synthase subunit HisF: BINDI_0566; imidazole glycerol-phosphate synthase subunit HisH: BINDI_0379.
6. D-erythro-1-(Imidazol-4-yl)glycerol 3-phosphate => 3-(Imidazol-4-yl)-2-oxopropyl phosphate. D-erythro-1-(Imidazol-4-yl)glycerol 3-phosphate <=> 3-(Imidazol-4-yl)-2-oxopropyl phosphate + H2O (R03457, EC 4.2.1.19). Catalysed by imidazoleglycerol-phosphate dehydratase: BINDI_0377.
7. 3-(Imidazol-4-yl)-2-oxopropyl phosphate => L-Histidinol phosphate. L-Histidinol phosphate + 2-Oxoglutarate <=> 3-(Imidazol-4-yl)-2-oxopropyl phosphate + L-Glutamate (R03243, EC 2.6.1.9). Catalysed by histidinol-phosphate aminotransferase: BINDI_0376, BINDI_1124.
8. L-Histidinol phosphate => L-Histidinol. L-Histidinol phosphate + H2O <=> L-Histidinol + Orthophosphate (R03013, EC 3.1.3.15). Catalysed by histidinol-phosphatase: BINDI_0723.
9. L-Histidinol => L-Histidinal. L-Histidinol + NAD+ <=> L-Histidinal + NADH + H+ (R03012, EC 1.1.1.23). Catalysed by histidinol dehydrogenase: BINDI_0375.
10. L-Histidinal => L-Histidine. L-Histidinal + H2O + NAD+ <=> L-Histidine + NADH + H+ (R01163, EC 1.1.1.23). Catalysed by histidinol dehydrogenase: BINDI_0375.

## Reaction sequence 4
1. Glycerone phosphate <=> D-Glyceraldehyde 3-phosphate. D-Glyceraldehyde 3-phosphate <=> Glycerone phosphate (R01015, EC 5.3.1.1). Catalysed by triosephosphate isomerase (TIM): BINDI_0637.
2. D-Glyceraldehyde 3-phosphate <=> 3-Phospho-D-glyceroyl phosphate. D-Glyceraldehyde 3-phosphate + Orthophosphate + NAD+ <=> 3-Phospho-D-glyceroyl phosphate + NADH + H+ (R01061, EC 1.2.1.12). Catalysed by glyceraldehyde 3-phosphate dehydrogenase (phosphorylating): BINDI_0424.
3. 3-Phospho-D-glyceroyl phosphate <=> 3-Phospho-D-glycerate. ATP + 3-Phospho-D-glycerate <=> ADP + 3-Phospho-D-glyceroyl phosphate (R01512, EC 2.7.2.3). Catalysed by phosphoglycerate kinase: BINDI_0638.
4. 3-Phospho-D-glycerate <=> 2-Phospho-D-glycerate. 2-Phospho-D-glycerate <=> 3-Phospho-D-glycerate (R01518, EC 5.4.2.11). Catalysed by 2,3-bisphosphoglycerate-dependent phosphoglycerate mutase: BINDI_0650, BINDI_1031.
5. 2-Phospho-D-glycerate <=> Phosphoenolpyruvate. 2-Phospho-D-glycerate <=> Phosphoenolpyruvate + H2O (R00658, EC 4.2.1.11). Catalysed by enolase 1/2/3: BINDI_0762.
6. Phosphoenolpyruvate => Pyruvate. ATP + Pyruvate <=> ADP + Phosphoenolpyruvate (R00200, EC 2.7.1.40). Catalysed by pyruvate kinase: BINDI_0730.

## Reaction sequence 5
1. L-Aspartate => 4-Phospho-L-aspartate. Reaction R00480 (BINDI_1260), as in step 1 of reaction sequence 2.
2. 4-Phospho-L-aspartate => L-Aspartate 4-semialdehyde. Reaction R02291 (BINDI_1258), as in step 2 of reaction sequence 2.
3. L-Aspartate 4-semialdehyde => L-Homoserine. L-Homoserine + NAD+ <=> L-Aspartate 4-semialdehyde + NADH + H+ (R01773, EC 1.1.1.3). Catalysed by homoserine dehydrogenase: BINDI_1177. Alternatively: L-Homoserine + NADP+ <=> L-Aspartate 4-semialdehyde + NADPH + H+ (R01775, EC 1.1.1.3). Catalysed by homoserine dehydrogenase: BINDI_1177.
4. L-Homoserine => O-Phospho-L-homoserine. ATP + L-Homoserine <=> ADP + O-Phospho-L-homoserine (R01771, EC 2.7.1.39). Catalysed by homoserine kinase: BINDI_1176.
5. O-Phospho-L-homoserine => L-Threonine. O-Phospho-L-homoserine + H2O <=> L-Threonine + Orthophosphate (R01466, EC 4.2.3.1). Catalysed by threonine synthase: BINDI_0526.

## Reaction sequence 6
1. L-Glutamate => N-Acetyl-L-glutamate. Acetyl-CoA + L-Glutamate <=> CoA + N-Acetyl-L-glutamate (R00259, EC 2.3.1.1). Catalysed by glutamate N-acetyltransferase / amino-acid N-acetyltransferase: BINDI_0825.
2. N-Acetyl-L-glutamate => N-Acetyl-L-glutamate 5-phosphate. ATP + N-Acetyl-L-glutamate <=> ADP + N-Acetyl-L-glutamate 5-phosphate (R02649, EC 2.7.2.8). Catalysed by acetylglutamate kinase: BINDI_0824.
3. N-Acetyl-L-glutamate 5-phosphate => N-Acetyl-L-glutamate 5-semialdehyde. N-Acetyl-L-glutamate 5-semialdehyde + Orthophosphate + NADP+ <=> N-Acetyl-L-glutamate 5-phosphate + NADPH + H+ (R03443, EC 1.2.1.38). Catalysed by N-acetyl-gamma-glutamyl-phosphate reductase: BINDI_0826.
4. N-Acetyl-L-glutamate 5-semialdehyde => N-Acetylornithine. N-Acetylornithine + 2-Oxoglutarate <=> N-Acetyl-L-glutamate 5-semialdehyde + L-Glutamate (R02283, EC 2.6.1.11). Catalysed by acetylornithine/N-succinyldiaminopimelate aminotransferase: BINDI_0823.
5. N-Acetylornithine => L-Ornithine. N-Acetylornithine + L-Glutamate <=> L-Ornithine + N-Acetyl-L-glutamate (R02282, EC 2.3.1.35). Catalysed by glutamate N-acetyltransferase / amino-acid N-acetyltransferase: BINDI_0825.

## Reaction sequence 7
1. D-Fructose 6-phosphate + D-Glyceraldehyde 3-phosphate <=> D-Erythrose 4-phosphate + D-Xylulose 5-phosphate (R01067, EC 2.2.1.1). Catalysed by transketolase: BINDI_0634.
2. D-Erythrose 4-phosphate + D-Fructose 6-phosphate <=> Sedoheptulose 7-phosphate + D-Glyceraldehyde 3-phosphate. Sedoheptulose 7-phosphate + D-Glyceraldehyde 3-phosphate <=> D-Erythrose 4-phosphate + D-Fructose 6-phosphate (R08575, EC 2.2.1.2). Catalysed by transaldolase: BINDI_0635.
3. Sedoheptulose 7-phosphate + D-Glyceraldehyde 3-phosphate <=> D-Ribose 5-phosphate + D-Xylulose 5-phosphate (R01641, EC 2.2.1.1). Catalysed by transketolase: BINDI_0634.
4. D-Xylulose 5-phosphate <=> D-Ribulose 5-phosphate. D-Ribulose 5-phosphate <=> D-Xylulose 5-phosphate (R01529, EC 5.1.3.1). Catalysed by ribulose-phosphate 3-epimerase: BINDI_0571.
5. D-Ribulose 5-phosphate <=> D-Ribose 5-phosphate. D-Ribose 5-phosphate <=> D-Ribulose 5-phosphate (R01056, EC 5.3.1.6). Catalysed by ribose 5-phosphate isomerase A: BINDI_1050.

## Reaction sequence 8
1. Oxaloacetate + Acetyl-CoA => Citrate. Citrate + CoA <=> Acetyl-CoA + H2O + Oxaloacetate (R00351, EC 2.3.3.1). Catalysed by citrate synthase: BINDI_0981.
2. Citrate => Isocitrate. Citrate <=> cis-Aconitate + H2O (R01325, EC 4.2.1.3). Catalysed by aconitate hydratase: BINDI_0460. Then: Isocitrate <=> cis-Aconitate + H2O (R01900, EC 4.2.1.3). Catalysed by aconitate hydratase: BINDI_0460. Alternatively: Citrate <=> Isocitrate (R01324, EC 4.2.1.3). Catalysed by aconitate hydratase: BINDI_0460.
3. Isocitrate => 2-Oxoglutarate. Isocitrate + NADP+ <=> Oxalosuccinate + NADPH + H+ (R01899, EC 1.1.1.42). Catalysed by isocitrate dehydrogenase: BINDI_0554. Then: Oxalosuccinate <=> 2-Oxoglutarate + CO2 (R00268, EC 1.1.1.42). Catalysed by isocitrate dehydrogenase: BINDI_0554. Alternatively: Isocitrate + NADP+ <=> 2-Oxoglutarate + CO2 + NADPH + H+ (R00267, EC 1.1.1.42). Catalysed by isocitrate dehydrogenase: BINDI_0554.

## Reaction sequence 9
1. L-Glutamate => L-Glutamyl 5-phosphate. ATP + L-Glutamate <=> ADP + L-Glutamyl 5-phosphate (R00239, EC 2.7.2.11). Catalysed by glutamate 5-kinase: BINDI_1168.
2. L-Glutamyl 5-phosphate => L-Glutamate 5-semialdehyde. L-Glutamate 5-semialdehyde + Orthophosphate + NADP+ <=> L-Glutamyl 5-phosphate + NADPH + H+ (R03313, EC 1.2.1.41). Catalysed by glutamate-5-semialdehyde dehydrogenase: BINDI_0528.
3. L-Glutamate 5-semialdehyde => (S)-1-Pyrroline-5-carboxylate. L-Glutamate 5-semialdehyde <=> (S)-1-Pyrroline-5-carboxylate + H2O (R03314). Non-enzymatic.
4. (S)-1-Pyrroline-5-carboxylate => L-Proline. L-Proline + NADP+ <=> (S)-1-Pyrroline-5-carboxylate + NADPH + H+ (R01251, EC 1.5.1.2). Catalysed by pyrroline-5-carboxylate reductase: BINDI_0774.

## Reaction sequence 10
1. Carbamoyl phosphate + L-Ornithine => L-Citrulline. Carbamoyl phosphate + L-Ornithine <=> Orthophosphate + L-Citrulline (R01398, EC 2.1.3.3). Catalysed by ornithine carbamoyltransferase: BINDI_0822.
2. L-Citrulline + L-Aspartate => N-(L-Arginino)succinate. ATP + L-Citrulline + L-Aspartate <=> AMP + Diphosphate + N-(L-Arginino)succinate (R01954, EC 6.3.4.5). Catalysed by argininosuccinate synthase: BINDI_0820.
3. N-(L-Arginino)succinate => L-Arginine + Fumarate. N-(L-Arginino)succinate <=> Fumarate + L-Arginine (R01086, EC 4.3.2.1). Catalysed by argininosuccinate lyase: BINDI_0819.

## Reaction sequence 11 (genes listed for only part of it)
1. L-Aspartate => 4-Phospho-L-aspartate. Reaction R00480 (BINDI_1260), as in step 1 of reaction sequence 2.
2. 4-Phospho-L-aspartate => L-Aspartate 4-semialdehyde. Reaction R02291 (BINDI_1258), as in step 2 of reaction sequence 2.
3. L-Aspartate 4-semialdehyde => L-Homoserine. Reaction R01773 (BINDI_1177), as in step 3 of reaction sequence 5. Alternatively: Reaction R01775 (BINDI_1177), as in step 3 of reaction sequence 5.
4. L-Homoserine => O-Succinyl-L-homoserine. Succinyl-CoA + L-Homoserine <=> CoA + O-Succinyl-L-homoserine (R01777, EC 2.3.1.46). Catalysed by homoserine O-succinyltransferase/O-acetyltransferase: BINDI_1208.
5. O-Succinyl-L-homoserine => L-Cystathionine. Reaction R03260. No gene is listed for this step.
6. From the product of step 3: L-Homoserine => O-Phospho-L-homoserine. Reaction R01771 (BINDI_1176), as in step 4 of reaction sequence 5.
7. O-Phospho-L-homoserine => L-Cystathionine. Reaction R13363. No gene is listed for this step.
8. L-Cystathionine => L-Homocysteine. L-Cystathionine + H2O <=> L-Homocysteine + Ammonia + Pyruvate (R01286, EC 4.4.1.13). Catalysed by cysteine-S-conjugate beta-lyase: BINDI_0998.
9. L-Homocysteine => L-Methionine. 5-Methyltetrahydropteroyltri-L-glutamate + L-Homocysteine <=> Tetrahydropteroyltri-L-glutamate + L-Methionine (R04405, EC 2.1.1.14). Catalysed by 5-methyltetrahydropteroyltriglutamate--homocysteine methyltransferase: BINDI_0669.

## Reaction sequence 12 (genes listed for only part of it)
1. Phosphoenolpyruvate + D-Erythrose 4-phosphate => 2-Dehydro-3-deoxy-D-arabino-heptonate 7-phosphate. Phosphoenolpyruvate + D-Erythrose 4-phosphate + H2O <=> 2-Dehydro-3-deoxy-D-arabino-heptonate 7-phosphate + Orthophosphate (R01826, EC 2.5.1.54). Catalysed by 3-deoxy-7-phosphoheptulonate synthase: BINDI_1147, BINDI_1148.
2. 2-Dehydro-3-deoxy-D-arabino-heptonate 7-phosphate => 3-Dehydroquinate. 2-Dehydro-3-deoxy-D-arabino-heptonate 7-phosphate <=> 3-Dehydroquinate + Orthophosphate (R03083, EC 4.2.3.4). Catalysed by shikimate kinase / 3-dehydroquinate synthase: BINDI_0703.
3. 3-Dehydroquinate => 3-Dehydroshikimate. 3-Dehydroquinate <=> 3-Dehydroshikimate + H2O (R03084, EC 4.2.1.10). Catalysed by 3-dehydroquinate dehydratase II: BINDI_0702.
4. 3-Dehydroshikimate => Shikimate. Reaction R02413. No gene is listed for this step.
5. Shikimate => Shikimate 3-phosphate. ATP + Shikimate <=> ADP + Shikimate 3-phosphate (R02412, EC 2.7.1.71). Catalysed by shikimate kinase / 3-dehydroquinate synthase: BINDI_0703.
6. Shikimate 3-phosphate => 5-O-(1-Carboxyvinyl)-3-phosphoshikimate. Phosphoenolpyruvate + Shikimate 3-phosphate <=> Orthophosphate + 5-O-(1-Carboxyvinyl)-3-phosphoshikimate (R03460, EC 2.5.1.19). Catalysed by 3-phosphoshikimate 1-carboxyvinyltransferase: BINDI_0724.
7. 5-O-(1-Carboxyvinyl)-3-phosphoshikimate => Chorismate. 5-O-(1-Carboxyvinyl)-3-phosphoshikimate <=> Chorismate + Orthophosphate (R01714, EC 4.2.3.5). Catalysed by chorismate synthase: BINDI_0705.

## Reaction sequence 13 (genes listed for only part of it)
1. Chorismate => Anthranilate. Chorismate + Ammonia <=> Anthranilate + Pyruvate + H2O (R00985, EC 4.1.3.27). Catalysed by anthranilate synthase component I: BINDI_1310; anthranilate synthase component II: BINDI_1309. Alternatively: Chorismate + L-Glutamine <=> Anthranilate + Pyruvate + L-Glutamate (R00986, EC 4.1.3.27). Catalysed by anthranilate synthase component I: BINDI_1310; anthranilate synthase component II: BINDI_1309.
2. Anthranilate => N-(5-Phospho-D-ribosyl)anthranilate. N-(5-Phospho-D-ribosyl)anthranilate + Diphosphate <=> Anthranilate + 5-Phospho-alpha-D-ribose 1-diphosphate (R01073, EC 2.4.2.18). Catalysed by anthranilate phosphoribosyltransferase: BINDI_0481.
3. N-(5-Phospho-D-ribosyl)anthranilate <=> 1-(2-Carboxyphenylamino)-1-deoxy-D-ribulose 5-phosphate (R03509, EC 5.3.1.24). Catalysed by phosphoribosyl isomerase A: BINDI_0380.
4. 1-(2-Carboxyphenylamino)-1-deoxy-D-ribulose 5-phosphate => Indoleglycerol phosphate. Reaction R03508. No gene is listed for this step.
5. Indoleglycerol phosphate => L-Tryptophan. L-Serine + Indoleglycerol phosphate <=> L-Tryptophan + D-Glyceraldehyde 3-phosphate + H2O (R02722, EC 4.2.1.20). Catalysed by tryptophan synthase alpha chain: BINDI_0569; tryptophan synthase beta chain: BINDI_0568.

## Reaction sequence 14
1. Chorismate <=> Prephenate (R01715, EC 5.4.99.5). Catalysed by chorismate mutase: BINDI_1219; chorismate mutase / prephenate dehydratase: BINDI_0445.
2. Prephenate => Phenylpyruvate. Prephenate <=> Phenylpyruvate + H2O + CO2 (R01373, EC 4.2.1.51). Catalysed by chorismate mutase / prephenate dehydratase: BINDI_0445.
3. Phenylpyruvate => L-Phenylalanine. L-Phenylalanine + 2-Oxoglutarate <=> Phenylpyruvate + L-Glutamate (R00694, EC 2.6.1.1, 2.6.1.9). Catalysed by aspartate aminotransferase: BINDI_1167; histidinol-phosphate aminotransferase: BINDI_0376, BINDI_1124.

## Reaction sequence 15
1. Chorismate => Prephenate. Reaction R01715 (BINDI_1219, BINDI_0445), as in step 1 of reaction sequence 14.
2. Prephenate => 3-(4-Hydroxyphenyl)pyruvate. Prephenate + NAD+ <=> 3-(4-Hydroxyphenyl)pyruvate + CO2 + NADH + H+ (R01728, EC 1.3.1.12). Catalysed by prephenate dehydrogenase: BINDI_0446.
3. 3-(4-Hydroxyphenyl)pyruvate => L-Tyrosine. L-Tyrosine + 2-Oxoglutarate <=> 3-(4-Hydroxyphenyl)pyruvate + L-Glutamate (R00734, EC 2.6.1.1, 2.6.1.9). Catalysed by aspartate aminotransferase: BINDI_1167; histidinol-phosphate aminotransferase: BINDI_0376, BINDI_1124.

## Reaction sequence 16 (genes listed for only part of it)
1. Pyruvate => (R)-2-Methylmalate. Reaction R07399. No gene is listed for this step.
2. (R)-2-Methylmalate => 2-Methylmaleate. (R)-2-Methylmalate <=> 2-Methylmaleate + H2O (R03896, EC 4.2.1.35). Catalysed by 3-isopropylmalate/(R)-2-methylmalate dehydratase large subunit: BINDI_0188; 3-isopropylmalate/(R)-2-methylmalate dehydratase small subunit: BINDI_0189.
3. 2-Methylmaleate => D-erythro-3-Methylmalate. 2-Methylmaleate + H2O <=> D-erythro-3-Methylmalate (R03898, EC 4.2.1.35). Catalysed by 3-isopropylmalate/(R)-2-methylmalate dehydratase large subunit: BINDI_0188; 3-isopropylmalate/(R)-2-methylmalate dehydratase small subunit: BINDI_0189.
4. D-erythro-3-Methylmalate => 2-Oxobutanoate. 2-Oxobutanoate + CO2 + NADH + H+ <=> D-erythro-3-Methylmalate + NAD+ (R00994, EC 1.1.1.85). Catalysed by 3-isopropylmalate dehydrogenase: BINDI_0270.

## Reaction sequence 17 (genes listed for only part of it)
1. L-Methionine => S-Adenosyl-L-methionine. Orthophosphate + Diphosphate + S-Adenosyl-L-methionine <=> ATP + L-Methionine + H2O (R00177, EC 2.5.1.6). Catalysed by S-adenosylmethionine synthetase: BINDI_0886.
2. S-Adenosyl-L-methionine => S-Adenosyl-L-homocysteine. Reaction R10404. No gene is listed for this step.
3. S-Adenosyl-L-homocysteine => S-Ribosyl-L-homocysteine. S-Adenosyl-L-homocysteine + H2O <=> S-Ribosyl-L-homocysteine + Adenine (R00194, EC 3.2.2.9). Catalysed by adenosylhomocysteine nucleosidase: BINDI_1057, BINDI_1146.
4. S-Ribosyl-L-homocysteine => L-Homocysteine. S-Ribosyl-L-homocysteine <=> (S)-4,5-Dihydroxypentane-2,3-dione + L-Homocysteine (R01291, EC 4.4.1.21). Catalysed by S-ribosylhomocysteine lyase: BINDI_0960.
5. L-Homocysteine => L-Cystathionine. Reaction R10305. No gene is listed for this step.
6. L-Cystathionine => L-Cysteine. Reaction R01001. No gene is listed for this step.

## Further reactions
- L-Threonine => 2-Oxobutanoate. L-Threonine <=> 2-Oxobutanoate + Ammonia (R00996, EC 4.3.1.19). Catalysed by threonine dehydratase: BINDI_0072.
- D-Fructose 1,6-bisphosphate <=> D-Glyceraldehyde 3-phosphate. D-Fructose 1,6-bisphosphate <=> Glycerone phosphate + D-Glyceraldehyde 3-phosphate (R01068, EC 4.1.2.13). Catalysed by fructose-bisphosphate aldolase, class II: BINDI_1336.
- L-Arogenate => L-Phenylalanine. L-Arogenate <=> L-Phenylalanine + H2O + CO2 (R00691, EC 4.2.1.51). Catalysed by chorismate mutase / prephenate dehydratase: BINDI_0445.
- D-Ribose 5-phosphate => 5-Phospho-alpha-D-ribose 1-diphosphate. ATP + D-Ribose 5-phosphate <=> AMP + 5-Phospho-alpha-D-ribose 1-diphosphate (R01049, EC 2.7.6.1). Catalysed by ribose-phosphate pyrophosphokinase: BINDI_0531.
- 3-Methyl-2-oxobutanoic acid => alpha-Isopropylmalate. alpha-Isopropylmalate + CoA <=> Acetyl-CoA + 3-Methyl-2-oxobutanoic acid + H2O (R01213, EC 2.3.3.13). Catalysed by 2-isopropylmalate synthase: BINDI_1251.
- alpha-Isopropylmalate => (2R,3S)-3-Isopropylmalate. (2R,3S)-3-Isopropylmalate <=> alpha-Isopropylmalate (R10170, EC 4.2.1.33). Catalysed by 3-isopropylmalate/(R)-2-methylmalate dehydratase large subunit: BINDI_0188; 3-isopropylmalate/(R)-2-methylmalate dehydratase small subunit: BINDI_0189.
- (2R,3S)-3-Isopropylmalate => 4-Methyl-2-oxopentanoate. (2R,3S)-3-Isopropylmalate + NAD+ <=> 4-Methyl-2-oxopentanoate + CO2 + NADH + H+ (R10052, EC 1.1.1.85). Catalysed by 3-isopropylmalate dehydrogenase: BINDI_0270.
- L-Aspartate <=> Oxaloacetate. L-Aspartate + 2-Oxoglutarate <=> Oxaloacetate + L-Glutamate (R00355, EC 2.6.1.1). Catalysed by aspartate aminotransferase: BINDI_1167.
- L-Aspartate => L-Asparagine. ATP + L-Aspartate + L-Glutamine + H2O <=> AMP + Diphosphate + L-Asparagine + L-Glutamate (R00578, EC 6.3.5.4). Catalysed by asparagine synthase (glutamine-hydrolysing): BINDI_0430.
- L-Glutamate => L-Glutamine. ATP + L-Glutamate + Ammonia <=> ADP + Orthophosphate + L-Glutamine (R00253, EC 6.3.1.2). Catalysed by glutamine synthetase: BINDI_0381, BINDI_0838.
- L-Glutamine => L-Glutamate. 2 L-Glutamate + NADP+ <=> L-Glutamine + 2-Oxoglutarate + NADPH + H+ (R00114, EC 1.4.1.13). Catalysed by glutamate synthase (NADPH) large chain: BINDI_0677; glutamate synthase (NADPH) small chain: BINDI_0676.
- L-Threonine <=> Glycine. L-Threonine <=> Glycine + Acetaldehyde (R00751, EC 4.1.2.48). Catalysed by threonine aldolase: BINDI_0931.
- Glycine <=> L-Serine. 5,10-Methylenetetrahydrofolate + Glycine + H2O <=> Tetrahydrofolate + L-Serine (R00945, EC 2.1.2.1). Catalysed by glycine hydroxymethyltransferase: BINDI_0527.
- L-Serine => Pyruvate. L-Serine <=> Pyruvate + Ammonia (R00220, EC 4.3.1.17, 4.3.1.19). Catalysed by L-serine dehydratase: BINDI_1045, BINDI_1046; threonine dehydratase: BINDI_0072.
- (S)-1-Pyrroline-5-carboxylate => L-Proline. L-Proline + NAD+ <=> (S)-1-Pyrroline-5-carboxylate + NADH + H+ (R01248, EC 1.5.1.2). Catalysed by pyrroline-5-carboxylate reductase: BINDI_0774.
- L-Histidinol => L-Histidine. L-Histidinol + 2 NAD+ + H2O <=> L-Histidine + 2 NADH + 2 H+ (R01158, EC 1.1.1.23). Catalysed by histidinol dehydrogenase: BINDI_0375.
- L-Leucine <=> 4-Methyl-2-oxopentanoate. L-Leucine + 2-Oxoglutarate <=> 4-Methyl-2-oxopentanoate + L-Glutamate (R01090, EC 2.6.1.42). Catalysed by branched-chain amino acid aminotransferase: BINDI_0682.

This pathway is Biosynthesis of amino acids - Bifidobacterium indicum.
KEGG pathway bii01230
Class: Pathway map

This map presents a modular architecture of the biosynthesis pathways of twenty amino acids, which may be viewed as consisting of the core part and its extensions. The core part is the KEGG module for conversion of three-carbon compounds from glyceraldehyde-3P to pyruvate, together with the pathways around serine and glycine. This KEGG module is the most conserved one in the KEGG MODULE database and is found in almost all the completely sequenced genomes. The extensions are the pathways containing the reaction modules RM001, RM033, RM032, and RM002 for biosynthesis of branched-chain amino acids (left) and basic amino acids (bottom), and the pathways for biosynthesis of histidine and aromatic amino acids (top right). It is interesting to note that the so-called essential amino acids that cannot be synthesized in human and other organisms generally appear in these extensions. Furthermore, the bottom extension of basic amino acids appears to be most divergent containing multiple pathways for lysine biosynthesis and multiple gene sets for arginine biosynthesis.

## Modules complete in this genome
- Valine/isoleucine biosynthesis, pyruvate => valine / 2-oxobutanoate => isoleucine (M00019)
- Histidine biosynthesis, PRPP => histidine (M00026)
- Ornithine biosynthesis, glutamate => ornithine (M00028)
- Citrate cycle, first carbon oxidation, oxaloacetate => 2-oxoglutarate (M00010)
- Glycolysis, core module involving three-carbon compounds (M00002)
- PRPP biosynthesis, ribose-5P => PRPP (M00005)
- Pentose phosphate pathway, non-oxidative phase, fructose-6P => ribose-5P (M00007)
- Proline biosynthesis, glutamate => proline (M00015)
- Lysine biosynthesis, succinyl-DAP pathway, aspartate => lysine (M00016)
- Threonine biosynthesis, aspartate => homoserine => threonine (M00018)
- Isoleucine biosynthesis, threonine => 2-oxobutanoate => isoleucine (M00570)
- Leucine biosynthesis, 2-oxoisovalerate => 2-oxoisocaproate (M00432)
- Arginine biosynthesis, ornithine => arginine (M00844)
